Cardiolipin Biosynthesis CL(i-13:0/14:0/14:0/i-15:0) (SMP0676178)

Organism: Rattus norvegicus
Category: Metabolite Pathway / Metabolic
Propagated by homology from SMP0231283

Description
Cardiolipin (CL) is an important component of the inner mitochondrial membrane where it constitutes about 20% of the total lipid composition. It is essential for the optimal function of numerous enzymes that are involved in mitochondrial energy metabolism (Wikipedia). Cardiolipin biosynthesis occurs mainly in the mitochondria, but there also exists an alternative synthesis route for CDP-diacylglycerol that takes place in the endoplasmic reticulum. This second route may supplement this pathway. All membrane-localized enzymes are coloured dark green in the image. First, dihydroxyacetone phosphate (or glycerone phosphate) from glycolysis is used by the cytosolic enzyme glycerol-3-phosphate dehydrogenase [NAD(+)] to synthesize sn-glycerol 3-phosphate. Second, the mitochondrial outer membrane enzyme glycerol-3-phosphate acyltransferase esterifies an acyl-group to the sn-1 position of sn-glycerol 3-phosphate to form 1-acyl-sn-glycerol 3-phosphate (lysophosphatidic acid or LPA). Third, the enzyme 1-acyl-sn-glycerol-3-phosphate acyltransferase converts LPA into phosphatidic acid (PA or 1,2-diacyl-sn-glycerol 3-phosphate) by esterifying an acyl-group to the sn-2 position of the glycerol backbone. PA is then transferred to the inner mitochondrial membrane to continue cardiolipin synthesis. Fourth, magnesium-dependent phosphatidate cytidylyltransferase catalyzes the conversion of PA into CDP-diacylglycerol. Fifth, CDP-diacylglycerol--glycerol-3-phosphate 3-phosphatidyltransferase synthesizes phosphatidylglycerophosphate (PGP). Sixth, phosphatidylglycerophosphatase and protein-tyrosine phosphatase dephosphorylates PGP to form phosphatidylglycerol (PG). Last, cardiolipin synthase catalyzes the synthesis of cardiolipin by transferring a phosphatidyl group from a second CDP-diacylglycerol to PG. It requires a divalent metal cation cofactor.

References
PMID 15057822, PMID 22673903, PMID 15489334, PMID 15632090